One subsystem of 1262998.0 (lanl/friendlyNets), a genome-scale metabolic model of Firmicutes bacterium CAG:102: 6 reactions and 4 genes.
The model file names no subsystems; reactions are grouped by the subsystem or pathway that their identifiers have in BiGG, VMH, KEGG or MetaCyc, so a group may be only a fragment of its pathway.

1. UDP-N-acetylmuramoyl-L-alanyl-D-glutamyl-L-lysine:alanyl-D-alanine, EC 6.3.2.10
   Ala-Ala + UDP-N-acetylmuramoyl-L-alanyl-gamma-D-glutamyl-L-lysine + ATP → ADP + Phosphate + H+ + UDPMurAc(oyl-L-Ala-D-gamma-Glu-L-Lys-D-Ala-D-Ala)  (cytosol)
   Genes: CCX40752.1

2. UDPMurAc(oyl-L-Ala-D-gamma-Glu-L-Lys-D-Ala-D-Ala):undecaprenyl-phosphate phospho-N-acetylmuramoyl-pentapeptide-transferase, EC 2.7.8.13
   Undecaprenylphosphate + UDPMurAc(oyl-L-Ala-D-gamma-Glu-L-Lys-D-Ala-D-Ala) ⇌ MurAc(oyl-L-Ala-D-gamma-Glu-L-Lys-D-Ala-D-Ala)-diphospho- undecaprenol + UMP  (cytosol)
   Genes: CCX40751.1

3. UDP-N-acetylmuramoyl-L-alanyl-gamma-D-glutamyl-meso-2,6-diaminopimeloyl-D-alanyl-D-alanine:undecaprenyl-phosphate phospho-N-acetylmuramoyl-pentapeptide-transferase, EC 2.7.8.13
   UDP-N-acetylmuramoyl-L-alanyl-D-glutamyl-6-carboxy-L-lysyl-D-alanyl- D-alanine + Undecaprenylphosphate ⇌ UMP + Undecaprenyl-diphospho-N-acetylmuramoyl-L-alanyl-D-glutamyl-meso-2-6-diaminopimeloyl-D-alanyl-D-alanine  (cytosol)
   Genes: CCX40751.1

4. UDP-N-acetyl-D-glucosamine:undecaprenyl-diphospho-N-acetylmuramoyl-L-alanyl-gamma-D-glutamyl-meso-2,6-diaminopimeloyl-D-alanyl-D-alanine 4-beta-N-acetylglucosaminlytransferase, EC 2.4.1.227
   UDP-N-acetylglucosamine + Undecaprenyl-diphospho-N-acetylmuramoyl-L-alanyl-D-glutamyl-meso-2-6-diaminopimeloyl-D-alanyl-D-alanine ⇌ UDP + Undecaprenyl-diphospho-N-acetylmuramoyl--N-acetylglucosamine-L-ala-D-glu-meso-2-6-diaminopimeloyl-D-ala-D-ala  (cytosol)
   Genes: CCX39571.1

5. UDP-N-acetyl-D-glucosamine:N-acetyl-alpha-D-muramyl(oyl-L-Ala-gamma-D-Glu-L-Lys-D-Ala-D-Ala)-diphosphoundecaprenol 4-beta-N-acetylglucosaminlytransferase, EC 2.4.1.227
   UDP-N-acetylglucosamine + MurAc(oyl-L-Ala-D-gamma-Glu-L-Lys-D-Ala-D-Ala)-diphospho- undecaprenol ⇌ Undecaprenyl-diphospho-N-acetylmuramoyl-(N-acetylglucosamine)-L-alanyl-gamma-D-glutamyl-L-lysyl-D-alanyl-D-alanine + UDP  (cytosol)
   Genes: CCX39571.1

6. Undecaprenyl-diphosphate phosphohydrolase, EC 3.6.1.27
   H2O + Bactoprenyl diphosphate → Phosphate + 2 H+ + Undecaprenylphosphate  (cytosol)
   Genes: CCX39996.1

Subsystem: Peptidoglycan biosynthesis